A KEGG organism pathway
Organism: Actinomyces sp. zg-332 (Prokaryotes > Bacteria > Actinomycetota > Actinomyces)
Derived from the reference map by orthology, which does not show that the pathway is active here.

Reactions
- D-Glucose 1-phosphate => UDP-glucose. UTP + D-Glucose 1-phosphate <=> Diphosphate + UDP-glucose (R00289, EC 2.7.7.9). Catalysed by UTP--glucose-1-phosphate uridylyltransferase: HCQ94_01195.
- D-Glucose 1-phosphate <=> D-Glucose 6-phosphate (R08639, EC 5.4.2.2). Catalysed by phosphoglucomutase: HCQ94_05820.
- D-Glucose => D-Glucose 6-phosphate. ATP + D-Glucose <=> ADP + D-Glucose 6-phosphate (R00299, EC 2.7.1.2). Catalysed by glucokinase: HCQ94_02765.
- D-Glucose 6-phosphate <=> D-Fructose 6-phosphate (R00771, EC 5.3.1.9). Catalysed by glucose-6-phosphate isomerase: HCQ94_03765.

This pathway is Starch and sucrose metabolism - Actinomyces sp. zg-332.
KEGG pathway actm00500
Class: Metabolism > Carbohydrate metabolism
